Cardiolipin Biosynthesis CL(a-13:0/17:0/i-20:0/22:0) (SMP0224384)

Organism: Homo sapiens
Category: Metabolite Pathway / Metabolic

Description
Cardiolipin (CL) is an important component of the inner mitochondrial membrane where it constitutes about 20% of the total lipid composition. It is essential for the optimal function of numerous enzymes that are involved in mitochondrial energy metabolism (Wikipedia). Cardiolipin biosynthesis occurs mainly in the mitochondria, but there also exists an alternative synthesis route for CDP-diacylglycerol that takes place in the endoplasmic reticulum. This second route may supplement this pathway. All membrane-localized enzymes are coloured dark green in the image. First, dihydroxyacetone phosphate (or glycerone phosphate) from glycolysis is used by the cytosolic enzyme glycerol-3-phosphate dehydrogenase [NAD(+)] to synthesize sn-glycerol 3-phosphate. Second, the mitochondrial outer membrane enzyme glycerol-3-phosphate acyltransferase esterifies an acyl-group to the sn-1 position of sn-glycerol 3-phosphate to form 1-acyl-sn-glycerol 3-phosphate (lysophosphatidic acid or LPA). Third, the enzyme 1-acyl-sn-glycerol-3-phosphate acyltransferase converts LPA into phosphatidic acid (PA or 1,2-diacyl-sn-glycerol 3-phosphate) by esterifying an acyl-group to the sn-2 position of the glycerol backbone. PA is then transferred to the inner mitochondrial membrane to continue cardiolipin synthesis. Fourth, magnesium-dependent phosphatidate cytidylyltransferase catalyzes the conversion of PA into CDP-diacylglycerol. Fifth, CDP-diacylglycerol--glycerol-3-phosphate 3-phosphatidyltransferase synthesizes phosphatidylglycerophosphate (PGP). Sixth, phosphatidylglycerophosphatase and protein-tyrosine phosphatase dephosphorylates PGP to form phosphatidylglycerol (PG). Last, cardiolipin synthase catalyzes the synthesis of cardiolipin by transferring a phosphatidyl group from a second CDP-diacylglycerol to PG. It requires a divalent metal cation cofactor.

References
PMID 16678169, PMID 21173190, PMID 22409430, PMID 18238778, PMID 24549054, PMID 7772607, PMID 14702039, PMID 17974005